Gut microbiome atlas model msp_0168: beta-Alanine metabolism
Organism: Firmicutes bacterium CAG:194 (metagenomic species pangenome msp_0168)
4 reactions.
The model file names no subsystems; reactions are grouped by the subsystem or pathway that their identifiers have in BiGG, VMH, KEGG or MetaCyc, so a group may be only a fragment of its pathway.

reaction | equation | compartment | EC | gene rule | PMID
beta-Aminopropion aldehyde:NAD+ oxidoreductase | H2O + NAD + 3-Aminopropanal -> NADH + 2 H+ + beta-Alanine | cytosol | 1.2.1.3 | - | -
3-Aminopropanoate:2-oxoglutarate aminotransferase | 2-Oxoglutarate + beta-Alanine <-> L-Glutamate + 3-Oxopropanoate | cytosol | 2.6.1.19, 2.6.1.55 | - | -
3-Oxopropanoate:NAD+ oxidoreductase (decarboxylating, | NAD + CoA + 3-Oxopropanoate -> NADH + CO2 + Acetyl-CoA | cytosol | 1.2.1.18, 1.2.1.27 | - | -
3-Oxopropanoate:NADP+ oxidoreductase (decarboxylating, | NADP + CoA + 3-Oxopropanoate -> NADPH + CO2 + Acetyl-CoA | cytosol | 1.2.1.18 | - | -